A KEGG organism pathway
Organism: Cutibacterium acnes C1 (Prokaryotes > Bacteria > Actinomycetota > Cutibacterium)
Projected from a reference pathway through KEGG orthologs, so not all of it need apply to this organism.

Reactions:
  Ubiquinone + NADH + H+ => Ubiquinol + NAD+. Ubiquinone + NADH + H+ + 4 H+ <=> Ubiquinol + NAD+ + 4 H+ (R11945, EC 7.1.1.2). Catalysed by NADH-quinone oxidoreductase subunit A: PAC1_09890; NADH-quinone oxidoreductase subunit B: PAC1_09720; NADH-quinone oxidoreductase subunit C: PAC1_09715.

Other genes on the map:
  PAC1_09885: NADH dehydrogenase subunit

Name of this pathway: Oxidative phosphorylation - Cutibacterium acnes C1
KEGG pathway pacc00190
Class: Metabolism > Energy metabolism

Modules complete in this genome:
  NADH:quinone oxidoreductase, prokaryotes (M00144)
  Cytochrome bc1 complex respiratory unit (M00151)
  Cytochrome c oxidase, prokaryotes (M00155)
  F-type ATPase, prokaryotes and chloroplasts (M00157)
